AGORA2 Enterobacter asburiae L1: Fructose and mannose metabolism
Organism: Enterobacter asburiae L1
11 reactions and 10 genes.

reaction | equation | compartment | EC | gene rule | PMID
D-Fructose 1-Phosphate D-Glyceraldehyde-3-Phosphate-Lyase | D-Fructose 1-phosphate <-> Dihydroxyacetone phosphate + D-Glyceraldehyde | cytosol | 4.1.2.13 | DI57_RS00750 | -
Hexokinase (D-Mannose:ATP) | ATP + D-Mannose -> ADP + H+ + D-Mannose 6-phosphate | cytosol | 2.7.1.1, 2.7.1.7 | - | -
Mannose-6-Phosphate Isomerase | D-Mannose 6-phosphate <-> D-Fructose 6-phosphate | cytosol | 5.3.1.8 | DI57_RS09140 or DI57_RS04560 | -
mannitol-1-phosphate 5-dehydrogenase | D-Mannitol 1-phosphate + NAD+ <-> D-Fructose 6-phosphate + H+ + NADH | cytosol | 1.1.1.17 | DI57_RS17730 | -
sorbitol-6-phosphate dehydrogenase | NAD+ + D-Sorbitol 6-phosphate <-> D-Fructose 6-phosphate + H+ + NADH | cytosol | 1.1.1.140 | DI57_RS01720 | -
Phosphomannomutase | D-Mannose 1-phosphate <-> D-Mannose 6-phosphate | cytosol | 5.4.2.8 | DI57_RS04565 | -
Mannose-1-Phosphate Guanylyltransferase (GDP) | GDP + H+ + D-Mannose 1-phosphate -> GDP-alpha-D-mannose(2-) + phosphate | cytosol | 2.7.7.22 | DI57_RS04560 | -
GDP-D-Mannose Dehydratase | GDP-alpha-D-mannose(2-) -> GDP-4-dehydro-6-deoxy-alpha-D-mannose(2-) + H2O | cytosol | 4.2.1.47 | DI57_RS04540 | -
GDP-L-Fucose Synthase | GDP-4-dehydro-6-deoxy-alpha-D-mannose(2-) + H+ + NADPH -> GDP-L-fucose(2-) + NADP+ | cytosol | 1.1.1.271 | DI57_RS04545 | -
xylose isomerase | D-glucose <-> D-Fructose | cytosol | 5.3.1.5 | DI57_RS17640 | -
Hexokinase (D-Fructose:ATP) | ATP + D-Fructose -> ADP + D-Fructose 6-phosphate + H+ | cytosol | 2.7.1.1, 2.7.1.4 | DI57_RS07375 | -

Genes: DI57_RS00750, DI57_RS04545, DI57_RS04540, DI57_RS07375, DI57_RS17730, DI57_RS04560, DI57_RS09140, DI57_RS04565, DI57_RS01720, DI57_RS17640